Fatty acid elongation in Pseudomonas stutzeri DSM 10701
Subsystem of Path2Models BMID000000142371, a genome-scale metabolic model of Pseudomonas stutzeri DSM 10701. It holds 20 reactions and 13 genes.
The model assigns no subsystems; reactions are grouped by the KEGG pathway of their KEGG reaction, so a group may be only a fragment of its pathway. Arrows are two-way because the pipeline did not curate directions.

reaction | equation | compartment | EC | gene rule | PMID
butanoyl-CoA:acetyl-CoA C-butanoyltransferase | CoA + 3-oxohexanoyl-CoA ⇌ acetyl-CoA(4-) + butanoyl-CoA | intracellular | 2.3.1.155, 2.3.1.16, 2.3.1.9 | PSJM300_06545 or PSJM300_09940 or PSJM300_19085 | -
(S)-hydroxyhexanoyl-CoA:NAD+ oxidoreductase | H(+) + NADH(2-) + 3-oxohexanoyl-CoA ⇌ (S)-3-hydroxyhexanoyl-CoA + NAD(+) | intracellular | 1.1.1.211, 1.1.1.35 | PSJM300_06755 or PSJM300_18735 | -
(S)-Hydroxyhexanoyl-CoA hydro-lyase | H2O + trans-hex-2-enoyl-CoA ⇌ (S)-3-hydroxyhexanoyl-CoA | intracellular | 4.2.1.-, 4.2.1.17, 4.2.1.74 | PSJM300_06730 or PSJM300_06755 or PSJM300_10200 | -
(S)-hydroxyoctanoyl-CoA:NAD+ oxidoreductase | H(+) + NADH(2-) + 3-oxooctanoyl-CoA ⇌ (S)-3-hydroxyoctanoyl-CoA + NAD(+) | intracellular | 1.1.1.211, 1.1.1.35 | PSJM300_06755 or PSJM300_18735 | -
(S)-Hydroxyoctanoyl-CoA hydro-lyase | H2O + trans-oct-2-enoyl-CoA ⇌ (S)-3-hydroxyoctanoyl-CoA | intracellular | 4.2.1.17, 4.2.1.74 | PSJM300_06730 or PSJM300_06755 or PSJM300_10200 | -
(S)-hydroxydecanoyl-CoA:NAD+ oxidoreductase | H(+) + NADH(2-) + 3-oxodecanoyl-CoA ⇌ (S)-3-hydroxydecanoyl-CoA + NAD(+) | intracellular | 1.1.1.211, 1.1.1.35 | PSJM300_06755 or PSJM300_18735 | -
(S)-Hydroxydecanoyl-CoA hydro-lyase | H2O + trans-dec-2-enoyl-CoA ⇌ (S)-3-hydroxydecanoyl-CoA | intracellular | 4.2.1.17, 4.2.1.74 | PSJM300_06730 or PSJM300_06755 or PSJM300_10200 | -
(S)-3-hydroxydodecanoyl-CoA:NAD+ oxidoreductase | H(+) + NADH(2-) + 3-oxolauroyl-CoA ⇌ (S)-3-hydroxylauroyl-CoA + NAD(+) | intracellular | 1.1.1.211, 1.1.1.35 | PSJM300_06755 or PSJM300_18735 | -
(S)-3-Hydroxydodecanoyl-CoA hydro-lyase | H2O + trans-dodec-2-enoyl-CoA(4-) ⇌ (S)-3-hydroxylauroyl-CoA | intracellular | 4.2.1.17, 4.2.1.74 | PSJM300_06730 or PSJM300_06755 or PSJM300_10200 | -
(S)-3-Hydroxytetradecanoyl-CoA:NAD+ oxidoreductase | H(+) + NADH(2-) + 3-oxotetradecanoyl-CoA ⇌ (S)-3-hydroxytetradecanoyl-CoA + NAD(+) | intracellular | 1.1.1.211, 1.1.1.35 | PSJM300_06755 or PSJM300_18735 | -
(S)-3-Hydroxytetradecanoyl-CoA hydro-lyase | H2O + trans-tetradec-2-enoyl-CoA ⇌ (S)-3-hydroxytetradecanoyl-CoA | intracellular | 4.2.1.17, 4.2.1.74 | PSJM300_06730 or PSJM300_06755 or PSJM300_10200 | -
(S)-3-Hydroxyhexadecanoyl-CoA:NAD+ oxidoreductase | H(+) + NADH(2-) + 3-oxopalmitoyl-CoA(4-) ⇌ NAD(+) + (S)-3-hydroxypalmitoyl-CoA | intracellular | 1.1.1.211, 1.1.1.35 | PSJM300_06755 or PSJM300_18735 | -
(S)-3-Hydroxyhexadecanoyl-CoA hydro-lyase | H2O + (E)-hexadec-2-enoyl-CoA ⇌ (S)-3-hydroxypalmitoyl-CoA | intracellular | 4.2.1.17, 4.2.1.74 | PSJM300_06730 or PSJM300_06755 or PSJM300_10200 | -
hexadecanoyl-CoA:NADP+ trans-2-oxidoreductase | H(+) + (E)-hexadec-2-enoyl-CoA + NADPH ⇌ NADP(+) + palmitoyl-CoA | intracellular | 1.3.1.38, 1.3.1.8 | PSJM300_12295 | -
trans-Tetradec-2-enoyl-CoA reductase | H(+) + NADPH + trans-tetradec-2-enoyl-CoA ⇌ myristoyl-CoA(4-) + NADP(+) | intracellular | 1.3.1.38, 1.3.1.8 | PSJM300_12295 | -
trans-Dodec-2-enoyl-CoA reductase | H(+) + NADPH + trans-dodec-2-enoyl-CoA(4-) ⇌ lauroyl-CoA(4-) + NADP(+) | intracellular | 1.3.1.38, 1.3.1.8 | PSJM300_12295 | -
trans-Dec-2-enoyl-CoA reductase | H(+) + trans-dec-2-enoyl-CoA + NADPH ⇌ decanoyl-CoA + NADP(+) | intracellular | 1.3.1.38, 1.3.1.8 | PSJM300_12295 | -
trans-Oct-2-enoyl-CoA reductase | H(+) + NADPH + trans-oct-2-enoyl-CoA ⇌ octanoyl-CoA(4-) + NADP(+) | intracellular | 1.3.1.38, 1.3.1.8 | PSJM300_12295 | -
trans-Hex-2-enoyl-CoA reductase | H(+) + NADPH + trans-hex-2-enoyl-CoA ⇌ NADP(+) + hexanoyl-CoA | intracellular | 1.3.1.38, 1.3.1.8 | PSJM300_12295 | -
Palmitoyl-CoA hydrolase | H2O + palmitoyl-CoA ⇌ H(+) + palmitate + CoA | intracellular | 3.1.2.2, 3.1.2.22 | PSJM300_18330 or PSJM300_16010 or PSJM300_11540 or PSJM300_05070 or PSJM300_05075 | -

Genes: PSJM300_06545, PSJM300_09940, PSJM300_19085, PSJM300_06755, PSJM300_18735, PSJM300_06730, PSJM300_10200, PSJM300_18330, PSJM300_16010, PSJM300_11540, PSJM300_05070, PSJM300_05075, PSJM300_12295